allOutput (diCenzo-GC/S_meliloti_pSymA_swapping): beta-Alanine metabolism
Organism: an organism or community that the file does not name
4 reactions and 5 genes.
The model file names no subsystems; reactions are grouped by the subsystem or pathway that their identifiers have in BiGG, VMH, KEGG or MetaCyc, so a group may be only a fragment of its pathway.

1. Malonyl-CoA carboxy-lyase (rxn00174), EC 4.1.1.9
   H+ + Malonyl-CoA ⇌ CO2 + Acetyl-CoA  (cytosol)
   Genes: Annotation_Ak83.CDS.7990

2. 3-Oxopropanoate:NAD+ oxidoreductase (decarboxylating, (rxn00501_c0), EC 1.2.1.18, 1.2.1.27
   CoA + NAD + 3-Oxopropanoate ⇌ NADH + CO2 + Acetyl-CoA  (cytosol)
   Genes: Annotation_Ak83.CDS.11245

3. L-Alanine:3-oxopropanoate aminotransferase (rxn00656_c0), EC 2.6.1.18
   3-Oxopropanoate + L-Alanine ⇌ Pyruvate + beta-Alanine  (cytosol)
   Genes: Annotation_Ak83.CDS.14094 or Annotation_Ak83.CDS.13259

4. Pantoate beta alanine ligase AMP forming (rxn01791_c0), EC 6.3.2.1
   ATP + beta-Alanine + Pantoate → PAN + PPi + AMP  (cytosol)
   Genes: Annotation_Ak83.CDS.12949